One subsystem of Path2Models BMID000000140781, a genome-scale metabolic model of Desulfobacterium autotrophicum (strain ATCC 43914 / DSM 3382 / HRM2): 3 reactions and 5 genes.
The model assigns no subsystems; reactions are grouped by the KEGG pathway of their KEGG reaction, so a group may be only a fragment of its pathway. Arrows are two-way because the pipeline did not curate directions.

1. 4-(2-Aminoethyl)-1,2-benzenediol:oxygen oxidoreductase(deaminating)(flavin-containing), EC 1.4.3.21, 1.4.3.4, 1.4.3.6, 1.4.9.2
   H2O + dopamine + dioxygen <-> 3,4-dihydroxyphenylacetaldehyde + NH4(+) + hydrogen peroxide  (intracellular)
   Genes: HRM2_07830 or MetaCyc_GHLR_783_MONOMER
   KEGG R04300

2. L-Tyrosine:oxygen oxidoreductase (deaminating), EC 1.4.3.2
   H(+) + H2O + dioxygen + L-tyrosine zwitterion <-> H(+) + NH4(+) + 3-(4-hydroxyphenyl)pyruvate + hydrogen peroxide  (intracellular)
   Genes: HRM2_24750 or HRM2_31380 or HRM2_37910
   KEGG R00729

3. L-tyrosine:2-oxoglutarate aminotransferase, EC 2.6.1.1, 2.6.1.5, 2.6.1.57, 2.6.1.9
   2-oxoglutarate + L-tyrosine zwitterion <-> 3-(4-hydroxyphenyl)pyruvate + L-glutamate  (intracellular)
   Genes: HRM2_31380 or HRM2_24750 or HRM2_37910
   KEGG R00734

Subsystem: Isoquinoline alkaloid biosynthesis